# Vancomycin resistance - Bacillus subtilis subsp. subtilis AG1839
KEGG pathway bsut01502
Organism: Bacillus subtilis subsp. subtilis AG1839 (Prokaryotes > Bacteria > Bacilli > Bacillus)
Derived from the reference map by orthology, which does not show that the pathway is active here.
Class: Human Diseases > Drug resistance: antimicrobial

[Genes]
  ddl (BSUB_00499): D-alanyl-alanine synthetase A [K01921; EC 6.3.2.4]
  alrA (BSUB_00507): D-alanine racemase [K01775; EC 5.1.1.1]
  alrB (BSUB_01896): alanine racemase [K01775; EC 5.1.1.1]
  murF (BSUB_00500): UDP-N-acetylmuramoylalanyl-D-glutamyl-2,6-diaminopimelate-D-alanyl-D-alanine ligase [K01929; EC 6.3.2.10]
  mraY (BSUB_01649): phospho-N-acetylmuramoyl-pentapeptide-transferase [K01000; EC 2.7.8.13]
  murG (BSUB_01652): UDP diphospho-muramoyl pentapeptide beta-N acetylglucosaminyl transferase [K02563; EC 2.4.1.227]
  yodJ (BSUB_02111): D-alanyl-D-alanine carboxypeptidase [K07260; EC 3.4.17.14]
